Path2Models BMID000000140449: Novobiocin biosynthesis
Organism: Salmonella choleraesuis (strain SC-B67)
2 reactions and 5 genes.
The model assigns no subsystems; reactions are grouped by the KEGG pathway of their KEGG reaction, so a group may be only a fragment of its pathway. Arrows are two-way because the pipeline did not curate directions.

reaction | equation | compartment | EC | gene rule | PMID
MNXR32524_i: L-tyrosine:2-oxoglutarate aminotransferase | 2-oxoglutarate + L-tyrosine zwitterion <=> 3-(4-hydroxyphenyl)pyruvate + L-glutamate | intracellular | 2.6.1.1, 2.6.1.5, 2.6.1.57, 2.6.1.9 | SC0955 or SC2083 or SC4127 | -
MNXR4402_i: Prephenate:NAD+ oxidoreductase(decarboxylating) | prephenate + NAD(+) <=> NADH(2-) + CO(2) + 3-(4-hydroxyphenyl)pyruvate | intracellular | 1.3.1.12, 1.3.1.43, 1.3.1.52 | SC2671 or MetaCyc_GH9O_3372_MONOMER | -

Genes: SC0955, SC2083, SC4127, SC2671, MetaCyc_GH9O_3372_MONOMER